A KEGG organism pathway
Organism: Lactobacillus delbrueckii subsp. bulgaricus ATCC BAA-365 (Prokaryotes > Bacteria > Bacilli > Lactobacillus)
Genes are placed on KEGG's reference pathway by orthology. The organism may not use every step.

[Genes]
- LBUL_0537: UDP-N-acetylmuramyl pentapeptide phosphotransferase/UDP-N-acetylglucosamine-1-phosphate transferase [K02851; EC 2.7.8.33, 2.7.8.35]

Name of this pathway: Exopolysaccharide biosynthesis - Lactobacillus delbrueckii subsp. bulgaricus ATCC BAA-365
KEGG pathway lbu00543
Class: Metabolism > Glycan biosynthesis and metabolism
